Methylglyoxal Metabolism in an organism or community that the file does not name
Subsystem of 118 (SBRG/bigg_models), a genome-scale metabolic model of an organism or community that the file does not name. It holds 9 reactions and 8 genes.

1. Aminoacetone:oxygen oxidoreductase(deaminating)(flavin-containing), EC 1.4.3.21, 1.4.3.4, 1.4.3.6
   Aminoacetone + H2O + O2 => Ammonium + Hydrogen peroxide + Methylglyoxal  (cytosol)

2. Aldose reductase (methylglyoxal), EC 1.1.1, 1.1.1.-
   Nicotinamide adenine dinucleotide phosphate - reduced + Methylglyoxal + H+ => Nicotinamide adenine dinucleotide phosphate + Acetol  (cytosol)
   Genes: B21_02835 or B21_00205 or B21_01738 or B21_02826

3. Glyoxalase III, EC 4.2.1.130
   Methylglyoxal + H2O => D-Lactate + H+  (cytosol)

4. D-Lactaldehyde:NAD+ 1-oxidoreductase, EC 1.1.1.78, 1.1.1.79
   Methylglyoxal + H+ + Nicotinamide adenine dinucleotide - reduced => Nicotinamide adenine dinucleotide + D-Lactaldehyde  (cytosol)
   Genes: B21_03780

5. Lacaldehyde reductase (R-propane-1,2-diol forming), EC 1.1.1.77
   H+ + D-Lactaldehyde + Nicotinamide adenine dinucleotide - reduced <=> Nicotinamide adenine dinucleotide + (R)-Propane-1,2-diol  (cytosol)

6. L-Lactaldehyde:NADP+ 1-oxidoreductase, EC 1.1.1.283, 1.2.1.49
   Nicotinamide adenine dinucleotide phosphate - reduced + Methylglyoxal + H+ => Nicotinamide adenine dinucleotide phosphate + L-Lactaldehyde  (cytosol)

7. Lactoylglutathione lyase, EC 4.4.1.5
   Reduced glutathione + Methylglyoxal => (R)-S-Lactoylglutathione  (cytosol)
   Genes: B21_01611

8. Hydroxyacylglutathione hydrolase, EC 3.1.2.6
   (R)-S-Lactoylglutathione + H2O => D-Lactate + H+ + Reduced glutathione  (cytosol)
   Genes: B21_00210

9. Methylglyoxal synthase, EC 4.2.3.3
   Dihydroxyacetone phosphate => Methylglyoxal + Phosphate  (cytosol)
   Genes: B21_00974

Genes: B21_02835, B21_00205, B21_01738, B21_02826, B21_00210, B21_03780, B21_01611, B21_00974